1263062.0 (lanl/friendlyNets): Pyrimidine metabolism
Organism: Eshraghiella crossota CAG:259
40 reactions and 29 genes.
The model file names no subsystems; reactions are grouped by the subsystem or pathway that their identifiers have in BiGG, VMH, KEGG or MetaCyc, so a group may be only a fragment of its pathway.

reaction | equation | compartment | EC | gene rule | PMID
rxn00364_c0: ATP:CMP phosphotransferase | ATP + CMP + H+ ⇌ ADP + CDP | cytosol | 2.7.4.14, 2.7.4.25 | CCY77817.1 or CCY75997.1 or CCY76244.1 or CCY78471.1 or CCY77661.1 or CCY76751.1 | -
rxn00409_c0: ATP:CDP phosphotransferase | ATP + CDP → ADP + CTP | cytosol | 2.7.4.6 | - | -
rxn05235_c0: 2'-Deoxyuridine 5'-triphosphate:oxydized-thioredoxin 2'-oxidoreductase | trdrd + CTP → trdox + H2O + dCTP | cytosol | 1.17.4.2 | CCY75503.1 | -
rxn01705_c0: dCTP:cytidine 5'-phosphotransferase | dCTP + Cytidine ⇌ CMP + H+ + dCDP | cytosol | 2.7.1.48 | CCY78071.1 | -
rxn01219_c0: ATP:dCMP phosphotransferase | dCMP + ATP + H+ ⇌ dCDP + ADP | cytosol | 2.7.4.14, 2.7.4.25 | CCY77817.1 or CCY75997.1 or CCY76244.1 or CCY78471.1 or CCY77661.1 or CCY76751.1 | -
rxn01674_c0: dCTP:uridine 5'-phosphotransferase | Uridine + dCTP ⇌ H+ + UMP + dCDP | cytosol | 2.7.1.48 | CCY78071.1 | -
rxn01129_c0: dATP:uridine 5'-phosphotransferase | dATP + Uridine ⇌ dADP + H+ + UMP | cytosol | 2.7.1.48 | CCY78071.1 | -
rxn01370_c0: dGTP:uridine 5'-phosphotransferase | dGTP + Uridine ⇌ H+ + UMP + dGDP | cytosol | 2.7.1.48 | CCY78071.1 | -
rxn00119_c0: ATP:UMP phosphotransferase | ATP + H+ + UMP ⇌ ADP + UDP | cytosol | 2.7.4.14, 2.7.4.22, 2.7.4.4 | CCY78308.1 | -
rxn01679_c0: dUTP:uridine 5'-phosphotransferase | Uridine + dUTP ⇌ H+ + UMP + dUDP | cytosol | 2.7.1.48 | CCY78071.1 | -
rxn01706_c0: dUTP:cytidine 5'-phosphotransferase | dUTP + Cytidine ⇌ dUDP + CMP + H+ | cytosol | 2.7.1.48 | CCY78071.1 | -
rxn01510_c0: dGTP:cytidine 5'-phosphotransferase | dGTP + Cytidine ⇌ CMP + H+ + dGDP | cytosol | 2.7.1.48 | CCY78071.1 | -
rxn01128_c0: dATP:cytidine 5'-phosphotransferase | dATP + Cytidine ⇌ CMP + H+ + dADP | cytosol | 2.7.1.48 | CCY78071.1 | -
rxn05289_c0: NADPH:oxidized-thioredoxin oxidoreductase | NADPH + H+ + trdox ⇌ NADP + trdrd | cytosol | 1.6.4.5, 1.8.1.9 | CCY76158.1 | -
rxn05236_c0: 2'-Deoxyuridine 5'-triphosphate:oxydized-thioredoxin 2'-oxidoreductase | UTP + trdrd → H2O + dUTP + trdox | cytosol | 1.17.4.2 | CCY75503.1 | -
rxn01519_c0: dUTP nucleotidohydrolase | H2O + dUTP → PPi + 2 H+ + dUMP | cytosol | 3.6.1.19, 3.6.1.23 | CCY75507.1 | -
rxn01520_c0: 5,10-Methylenetetrahydrofolate:dUMP C-methyltransferase | 5-10-Methylenetetrahydrofolate + dUMP → dTMP + Dihydrofolate | cytosol | 2.1.1.45 | CCY76842.1 | -
rxn01217_c0: dCMP aminohydrolase | H2O + H+ + dCMP → dUMP + NH3 | cytosol | 3.5.4.12 | CCY77784.1 | -
rxn01465_c0: (S)-Dihydroorotate amidohydrolase | S-Dihydroorotate + H2O ⇌ N-Carbamoyl-L-aspartate + H+ | cytosol | 3.5.2.3 | CCY76796.1 | -
rxn01146_c0: thymidine:phosphate deoxy-alpha-D-ribosyltransferase | Thymidine + Phosphate ⇌ Thymine + deoxyribose-1-phosphate | cytosol | 2.4.2.2, 2.4.2.4 | CCY78452.1 | -
rxn01799_c0: deoxyuridine:orthophosphate 2-deoxy-D-ribosyltransferase | Phosphate + Deoxyuridine ⇌ Uracil + deoxyribose-1-phosphate | cytosol | 2.4.2.1, 2.4.2.23, 2.4.2.3 | CCY75484.1 or CCY78452.1 | -
rxn00711_c0: UMP:diphosphate phospho-alpha-D-ribosyltransferase | Uracil + PRPP → PPi + H+ + UMP | cytosol | 2.4.2.9 | CCY75620.1 | -
rxn01366_c0: Uridine:phosphate alpha-D-ribosyltransferase | Phosphate + Uridine ⇌ Uracil + Ribose 1-phosphate | cytosol | 2.4.2.2, 2.4.2.3 | CCY78452.1 | -
rxn01648_c0: Cytidine:orthophosphate alpha-D-ribosyltransferase | Phosphate + Cytidine ⇌ Cytosine + Ribose 1-phosphate | cytosol | 2.4.2.2 | CCY78452.1 | -
rxn00717_c0: Cytosine aminohydrolase | Cytosine + H2O + H+ → Uracil + NH3 | cytosol | 3.5.4.1 | CCY76674.1 | -
rxn01515_c0: dTTP:cytidine 5'-phosphotransferase | TTP + Cytidine → CMP + H+ + dTDP | cytosol | 2.7.1.48 | CCY78071.1 | -
rxn01025_c0: 5-Methylcytosine aminohydrolase | 5-Methylcytosine + H2O + H+ → NH3 + Thymine | cytosol | 3.5.4.1 | CCY76674.1 | -
rxn00714_c0: P1,P4-bis(5'-uridyl)-tetraphosphate uridylohydrolase | UppppU + H2O → UTP + H+ + UMP | cytosol | 3.6.1.17 | CCY76325.1 | -
rxn00712_c0: UTP:uridine 5'-phosphotransferase | UTP + Uridine → UDP + H+ + UMP | cytosol | 2.7.1.48 | CCY78071.1 | -
rxn00412_c0: UTP:L-glutamine amido-ligase (ADP-forming) | H2O + ATP + L-Glutamine + UTP → ADP + Phosphate + L-Glutamate + CTP + 2 H+ | cytosol | 6.3.4.2 | CCY75401.1 | -
rxn00410_c0: UTP:ammonia ligase(ADP-forming) | ATP + NH3 + UTP → ADP + Phosphate + CTP + 2 H+ | cytosol | 6.3.4.2 | CCY75401.1 | -
rxn00414_c0: hydrogen-carbonate:L-glutamine amido-ligase (ADP-forming, carbamate-phosphorylating) | H2O + 2 ATP + L-Glutamine + H2CO3 → 2 ADP + Phosphate + L-Glutamate + 2 H+ + Carbamoylphosphate | cytosol | 6.3.5.5 | CCY76588.1 and CCY76589.1 | -
rxn01018_c0: Carbamoyl-phosphate:L-aspartate carbamoyltransferase | L-Aspartate + Carbamoylphosphate → Phosphate + H+ + N-Carbamoyl-L-aspartate | cytosol | 2.1.3.2 | CCY78073.1 or CCY78072.1 | -
rxn01361_c0: (S)-dihydroorotate:NAD+ oxidoreductase | NAD + S-Dihydroorotate ⇌ NADH + H+ + Orotate | cytosol | 1.3.1.14, 1.3.3.2 | CCY76799.1 or CCY76800.1 | -
rxn01362_c0: Orotidine-5'-phosphate:diphosphate phospho-alpha-D-ribosyl-transferase | Orotate + PRPP → PPi + H+ + Orotidylic acid | cytosol | 2.4.2.10 | CCY77140.1 | -
rxn00710_c0: orotidine-5'-phosphate carboxy-lyase (UMP-forming) | Orotidylic acid + H+ → UMP + CO2 | cytosol | 4.1.1.23 | CCY76797.1 | -
rxn01800_c0: Deoxycytidine aminohydrolase | Deoxycytidine + H2O + H+ → Deoxyuridine + NH3 | cytosol | 3.5.4.14, 3.5.4.5 | CCY77778.1 | -
rxn01368_c0: Cytidine aminohydrolase | H2O + H+ + Cytidine → NH3 + Uridine | cytosol | 3.5.4.5 | CCY77778.1 | -
rxn01516_c0: dTTP:uridine 5'-phosphotransferase | Uridine + TTP → H+ + UMP + dTDP | cytosol | 2.7.1.48 | CCY78071.1 | -
rxn00117_c0: ATP:UDP phosphotransferase | ATP + UDP → ADP + UTP | cytosol | 2.7.4.6 | - | -

Genes: CCY77817.1, CCY75997.1, CCY76244.1, CCY78471.1, CCY77661.1, CCY76751.1, CCY78071.1, CCY75503.1, CCY76797.1, CCY76674.1, CCY77784.1, CCY77140.1, CCY76796.1, CCY78452.1, CCY75620.1, CCY75401.1, CCY78073.1, CCY78072.1, CCY76325.1, CCY76588.1, CCY76589.1, CCY76799.1, CCY76800.1, CCY77778.1, CCY78308.1, CCY75484.1, CCY75507.1, CCY76158.1, CCY76842.1